Methionine Metabolism in Arcobacter faecis AF1078
Subsystem of EMBL GEMs Arcobacter faecis AF1078, a genome-scale metabolic model of Arcobacter faecis AF1078. It holds 21 reactions and 15 genes.
The model file names no subsystems; reactions are grouped by the subsystem or pathway that their identifiers have in BiGG, VMH, KEGG or MetaCyc, so a group may be only a fragment of its pathway.

- Acetyl-CoA + L-Homoserine ⇌ CoA + O Acetyl L homoserine in the cytosol. Homoserine O trans acetylase (EC 2.3.1.31), encoded by WP_026806551.1 or WP_026807019.1.
- Hydrogen sulfide + O Acetyl L homoserine → Acetate + H+ + L-Homocysteine in the cytosol. O acetylhomoserine  thiol  lyase (EC 2.5.1.49), encoded by WP_026806254.1 or WP_026806551.1.
- S-Adenosyl-L-homocysteine + H2O ⇌ Adenosine + L-Homocysteine in the cytosol. Adenosylhomocysteinase (EC 3.3.1.1), no gene assigned.
- S-Adenosyl-L-methionine + L-Homocysteine → S-Adenosyl-L-homocysteine + H+ + L-Methionine in the cytosol. Homocysteine S-methyltransferase (EC 2.1.1.10), encoded by WP_026805026.1.
- S-Adenosyl-L-homocysteine + H2O → Adenine + S-Ribosyl-L-homocysteine in the cytosol. S-adenosylhomocysteine nucleosidase (EC 3.2.2.9), encoded by WP_026806179.1 or WP_026806332.1.
- S-Ribosyl-L-homocysteine → 4,5-dihydroxy-2,3-pentanedione + L-Homocysteine in the cytosol. S-ribosylhomocysteine cleavage enzyme (EC 4.4.1.21), encoded by WP_026804950.1.
- 4,5-dihydroxy-2,3-pentanedione → H2O + 4-hydroxy-5-methyl-3(2H)-furanone in the cytosol. 4,5-dihydroxy-2,3-pentanedione cyclization (spontaneous), spontaneous (no gene).
- 5-Methyltetrahydrofolate + L-Homocysteine → H+ + L-Methionine + 5,6,7,8-Tetrahydrofolate in the cytosol. Methionine synthase (EC 2.1.1.13), encoded by WP_026804905.1 or WP_026806608.1.
- ATP + H2O + L-Methionine → S-Adenosyl-L-methionine + Phosphate + Diphosphate in the cytosol. Methionine adenosyltransferase (EC 2.5.1.6), encoded by WP_034216486.1.
- Hydrogen peroxide + L-Methionine → H2O + L-Methionine Sulfoxide in the cytosol. Methionine oxidation (spontaneous), spontaneous (no gene).
- L-Methionine Sulfoxide + Reduced thioredoxin → H2O + L-Methionine + Oxidized thioredoxin in the cytosol. L-methionine-S-oxide reductase (EC 1.8.4.14), encoded by WP_034216579.1 or (WP_026805569.1 and WP_034216579.1).
- Hydrogen peroxide + L-Methionine → H2O + L-methionine-R-sulfoxide in the cytosol. Methionine oxidation 2 (spontaneous), spontaneous (no gene).
- L-methionine-R-sulfoxide + Reduced thioredoxin → H2O + L-Methionine + Oxidized thioredoxin in the cytosol. L-methionine-R-sulfoxide reductase (EC 1.8.4.14), encoded by WP_034216579.1 or WP_081754524.1.
- 5-Methyltetrahydrofolate + L-Homocysteine → L-Methionine + 5,6,7,8-Tetrahydrofolate in the cytosol. METS (EC 2.1.1.13), encoded by WP_026806608.1.
- L-Cysteine + O Acetyl L homoserine → Acetate + L-Cystathionine + H+ in the cytosol. Metb1 (EC 2.5.1.48), encoded by WP_026806254.1 or WP_026806255.1.
- L-Cystathionine + H2O → 2-Oxobutanoate + L-Cysteine + Ammonium in the cytosol. Cystathionine g lyase (EC 4.4.1.1), encoded by WP_026806254.1.
- L-Cysteine + O-Succinyl-L-homoserine → L-Cystathionine + H+ + Succinate in the cytosol. O-succinylhomoserine lyase (L-cysteine) (EC 2.5.1.48), encoded by WP_026806254.1 or WP_026806551.1.
- L-Cystathionine + H2O → L-Homocysteine + Ammonium + Pyruvate in the cytosol. Cystathionine b-lyase (EC 4.4.1.8), encoded by WP_026805387.1.
- L-Homoserine + Succinyl-CoA → CoA + O-Succinyl-L-homoserine in the cytosol. Homoserine O-succinyltransferase (EC 2.3.1.46), no gene assigned.
- Hydrogen sulfide + O-Succinyl-L-homoserine → H+ + L-Homocysteine + Succinate in the cytosol. O-succinylhomoserine lyase (H2S) (EC 2.5.1.48), encoded by WP_026806254.1 or WP_026806551.1.
- H2O + O-Succinyl-L-homoserine → 2-Oxobutanoate + H+ + Ammonium + Succinate in the cytosol. O succinylhomoserine lyase  elimination   reversible (EC 4.2.99.9), encoded by WP_026806254.1.